One subsystem of AGORA2 Streptococcus agalactiae GB00963, a genome-scale metabolic model of Streptococcus agalactiae GB00963, version 2.01: 22 reactions and 36 genes.

1. acetate kinase, EC 2.7.2.1
   Acetate + ATP ⇌ Acetyl phosphate + ADP  (cytosol)
   Genes: WP_000047534.1 or SAG0372_RS0109810

2. phosphotransacetylase, EC 2.3.1.8
   Acetyl-CoA + hydrogenphosphate ⇌ Acetyl phosphate + Coenzyme A  (cytosol)
   Genes: WP_032456148.1 or SAG0372_RS0100855

3. acetoin dehydrogenase, EC 1.1.1.5
   (R)-Acetoin + Nicotinamide adenine dinucleotide → Diacetyl + proton + Nicotinamide adenine dinucleotide - reduced  (cytosol)
   Genes: SAG0372_RS0104345

4. (R)-Acetoin racemase
   (R)-Acetoin ⇌ (S)-Acetoin  (cytosol)
   Genes: rpe or SAG0372_RS0105585

5. alcohol dehydrogenase (glycerol), EC 1.1.1.1
   D-Glyceraldehyde + proton + Nicotinamide adenine dinucleotide - reduced ⇌ Glycerol + Nicotinamide adenine dinucleotide  (cytosol)
   Genes: SAG0372_RS0104095 or QOR44_RS07990 or SAG0372_RS0104100

6. S lactate acetaldehyde lyase formate forming
   L-lactate → Acetaldehyde + Formate  (cytosol)
   Genes: SAG0372_RS0103035

7. acetaldehyde dehydrogenase (acetylating), EC 1.2.1.10
   Acetaldehyde + Coenzyme A + Nicotinamide adenine dinucleotide ⇌ Acetyl-CoA + proton + Nicotinamide adenine dinucleotide - reduced  (cytosol)
   Genes: SAG0372_RS0104095

8. Acetyl-CoA:carbon-dioxide ligase (ADP-forming), EC 6.4.1.2
   Acetyl-CoA + Carboxybiotin-carboxyl-carrier protein → Holocarboxylase (biotin covalent bound to Lys residue of apoC) + Malonyl-CoA  (cytosol)
   Genes: SAG0372_RS0110190 and SAG0372_RS0110195

9. L-Lactate dehydrogenase, irreversible
   2 Ferricytochrome c + L-lactate → 2 Ferrocytochrome C + 2 proton + Pyruvate  (cytosol)
   Genes: SAG0372_RS0103230 or QOR44_RS04470 or SAG0372_RS0100255 or WP_000197055.1

10. 2-aceto-2-hydroxybutanoate synthase, EC 2.2.1.6
   2-Oxobutanoate + proton + Pyruvate → (S)-2-Aceto-2-hydroxybutanoate + Carbon dioxide  (cytosol)
   Genes: WP_000140341.1

11. D-Lactate Dehydrogenase, EC 1.1.1.28
   D-lactate + Nicotinamide adenine dinucleotide ⇌ proton + Nicotinamide adenine dinucleotide - reduced + Pyruvate  (cytosol)
   Genes: SAG0372_RS0107555 or SAG0372_RS0107555

12. pyruvate formate lyase, EC 2.3.1.54
   Coenzyme A + Pyruvate → Acetyl-CoA + Formate  (cytosol)
   Genes: (SAG0372_RS0108380 or SAG0372_RS0105350) or (SAG0372_RS0108350 or SAG0372_RS0108580)

13. L-Lactate dehydrogenase (ubiquinone), EC 1.1.2.3
   L-lactate + Ubiquinone-8 → Pyruvate + Ubiquinol-8  (cytosol)
   Genes: SAG0372_RS0103230 or QOR44_RS04470 or WP_000197055.1 or SAG0372_RS0100255

14. L-Lactate dehydrogenase (menaquinone), EC 1.1.2.3
   L-lactate + Menaquinone 8 → Menaquinol 8 + Pyruvate  (cytosol)
   Genes: SAG0372_RS0103230 or QOR44_RS04470 or WP_000197055.1 or SAG0372_RS0100255

15. Malic Enzyme (NADP), EC 1.1.1.40
   L-malate + Nicotinamide adenine dinucleotide phosphate → Carbon dioxide + Nicotinamide adenine dinucleotide phosphate - reduced + Pyruvate  (cytosol)
   Genes: SAG0372_RS0105740

16. phosphoenolpyruvate carboxylase, reversible, EC 4.1.1.31
   proton + Oxaloacetate + hydrogenphosphate ⇌ Carbon dioxide + Water + Phosphoenolpyruvate  (cytosol)
   Genes: SAG0372_RS0102200 or WP_000019275.1

17. Dihydroxyacetone phosphotransferase, EC 2.7.1.121
   glycerone + Phosphoenolpyruvate → Dihydroxyacetone phosphate + Pyruvate  (cytosol)
   Genes: SAG0372_RS0104980 or SAG0372_RS0104980 or SAG0372_RS0104975 or SAG0372_RS0104970

18. Pyrophosphate:acetate phosphotransferase
   Acetate + Diphosphate → Acetyl phosphate + hydrogenphosphate  (cytosol)
   Genes: WP_001074356.1 or SAG0372_RS0103575 or WP_000237850.1 or SAG0372_RS0103785

19. D-Lactate dehydrogenase irreversible, EC 1.1.2.4, 1.1.2.5
   2 Ferricytochrome c + D-lactate → 2 Ferrocytochrome C + 2 proton + Pyruvate  (cytosol)
   Genes: SAG0372_RS0107555

20. Hydroxyacylglutathione Hydrolase, EC 3.1.2.6
   Water + (R)-S-lactoylglutathionate(1-) → Reduced glutathione + proton + D-lactate  (cytosol)
   Genes: SAG0372_RS0104340

21. Lactoylglutathione Lyase, EC 4.4.1.5
   Reduced glutathione + methylglyoxal → (R)-S-lactoylglutathionate(1-)  (cytosol)
   Genes: SAG0372_RS0102580 or WP_017771619.1

22. D-lactate dehydrogenase, EC 1.1.2.4
   D-lactate + Ubiquinone-8 → Pyruvate + Ubiquinol-8  (cytosol)
   Genes: SAG0372_RS0107555

Subsystem: Pyruvate metabolism